# Ascorbate and aldarate metabolism - Enterococcus faecalis V583
KEGG pathway efa00053
Organism: Enterococcus faecalis V583 (Prokaryotes > Bacteria > Bacilli > Enterococcus)
Derived from the reference map by orthology, which does not show that the pathway is active here.
Class: Metabolism > Carbohydrate metabolism

[Ascorbate degradation, ascorbate => D-xylulose-5P (module M00550, complete in this genome)]
Step 1: Ascorbate => L-Ascorbate 6-phosphate. Protein N(pi)-phospho-L-histidine + Ascorbate <=> Protein histidine + L-Ascorbate 6-phosphate (R07671, EC 2.7.1.194). Catalysed by ascorbate PTS system EIIA or EIIAB component: EF1126; ascorbate PTS system EIIB component: sgaB (EF1128), EF2965; ascorbate PTS system EIIC component: sgaT (EF1127), ulaA (EF2964).
Step 2: L-Ascorbate 6-phosphate => 3-Dehydro-L-gulonate 6-phosphate. L-Ascorbate 6-phosphate + H2O <=> 3-Dehydro-L-gulonate 6-phosphate (R07677, EC 3.1.1.-). Catalysed by L-ascorbate 6-phosphate lactonase: EF1125.
Step 3: 3-Dehydro-L-gulonate 6-phosphate => L-Xylulose 5-phosphate. 3-Dehydro-L-gulonate 6-phosphate + H+ <=> L-Xylulose 5-phosphate + CO2 (R07125, EC 4.1.1.85). Catalysed by 3-dehydro-L-gulonate-6-phosphate decarboxylase: EF1129.
Step 4: L-Xylulose 5-phosphate => L-Ribulose 5-phosphate. L-Ribulose 5-phosphate <=> L-Xylulose 5-phosphate (R03244, EC 5.1.3.22). Catalysed by L-ribulose-5-phosphate 3-epimerase: EF1130.
Step 5: L-Ribulose 5-phosphate <=> D-Xylulose 5-phosphate (R05850, EC 5.1.3.4). Catalysed by L-ribulose-5-phosphate 4-epimerase: araD (EF1131).

[Further reactions]
D-Glucuronolactone <=> D-Glucarate. D-Glucuronolactone + NAD+ + 2 H2O <=> D-Glucarate + NADH + H+ (R02957, EC 1.2.1.3). Catalysed by aldehyde dehydrogenase (NAD+): EF0253.
2,5-Dioxopentanoate <=> 2-Oxoglutarate. 2,5-Dioxopentanoate + NADP+ + H2O <=> 2-Oxoglutarate + NADPH + H+ (R00264, EC 1.2.1.3). Catalysed by aldehyde dehydrogenase (NAD+): EF0253.

[Modules complete in this genome]
Ascorbate degradation, ascorbate => D-xylulose-5P (M00550)
